# Metabolic pathways - Burkholderia diffusa (part 4 of 11)
KEGG pathway bdf01100
Organism: Burkholderia diffusa (Prokaryotes > Bacteria > Betaproteobacteria > Burkholderia)
Projected from a reference pathway through KEGG orthologs, so not all of it need apply to this organism.

[Guanine ribonucleotide biosynthesis, IMP => GDP,GTP (module M00050, complete in this genome)]
(2) Xanthosine 5'-phosphate <=> GMP. ATP + Xanthosine 5'-phosphate + Ammonia <=> AMP + Diphosphate + GMP (R01230, EC 6.3.5.2). Catalysed by GMP synthase (glutamine-hydrolysing): WI26_00385, guaA (WI26_09425). Alternatively: ATP + Xanthosine 5'-phosphate + L-Glutamine + H2O <=> AMP + Diphosphate + GMP + L-Glutamate (R01231, EC 6.3.5.2). Catalysed by GMP synthase (glutamine-hydrolysing): WI26_00385, guaA.
(3) GMP <=> GDP. ATP + GMP <=> ADP + GDP (R00332, EC 2.7.4.8). Catalysed by guanylate kinase: WI26_04450.
(4) GDP <=> GTP. ATP + GDP <=> ADP + GTP (R00330, EC 2.7.4.6). Catalysed by nucleoside-diphosphate kinase: WI26_08585.

[Pyrimidine ribonucleotide biosynthesis, UMP => UDP/UTP,CDP/CTP (module M00052, complete in this genome)]
(1) UMP <=> UDP. ATP + UMP <=> ADP + UDP (R00158, EC 2.7.4.22). Catalysed by uridylate kinase: WI26_09570.
(2) UDP <=> UTP. ATP + UDP <=> ADP + UTP (R00156, EC 2.7.4.6). Catalysed by nucleoside-diphosphate kinase: WI26_08585.
(3) UTP <=> CTP. ATP + UTP + Ammonia <=> ADP + Orthophosphate + CTP (R00571, EC 6.3.4.2). Catalysed by CTP synthase: pyrG (WI26_10070). Alternatively: ATP + UTP + L-Glutamine + H2O <=> ADP + Orthophosphate + CTP + L-Glutamate (R00573, EC 6.3.4.2). Catalysed by CTP synthase: pyrG.
(4) CTP <=> CDP. ATP + CDP <=> ADP + CTP (R00570, EC 2.7.4.6). Catalysed by nucleoside-diphosphate kinase: WI26_08585.

[ADP-LDmanHep biosynthesis, sedoheptulose-7P => ADP-LDmanHep (module M00064, complete in this genome)]
(1) Sedoheptulose 7-phosphate <=> D-glycero-beta-D-manno-Heptose 7-phosphate (R05645, EC 5.3.1.28). Catalysed by D-sedoheptulose 7-phosphate isomerase: WI26_01035.
(2) D-glycero-beta-D-manno-Heptose 7-phosphate <=> D-glycero-beta-D-manno-Heptose 1,7-bisphosphate. ATP + D-glycero-beta-D-manno-Heptose 7-phosphate <=> ADP + D-glycero-beta-D-manno-Heptose 1,7-bisphosphate (R05646, EC 2.7.1.167). Catalysed by D-glycero-beta-D-manno-heptose-7-phosphate kinase: WI26_03905, WI26_04755.
(3) D-glycero-beta-D-manno-Heptose 1,7-bisphosphate <=> D-glycero-beta-D-manno-Heptose 1-phosphate. D-glycero-beta-D-manno-Heptose 1,7-bisphosphate + H2O <=> D-glycero-beta-D-manno-Heptose 1-phosphate + Orthophosphate (R05647, EC 3.1.3.82). Catalysed by D-glycero-D-manno-heptose 1,7-bisphosphate phosphatase: WI26_13030, WI26_27270.
(4) D-glycero-beta-D-manno-Heptose 1-phosphate <=> ADP-D-glycero-beta-D-manno-heptose. ATP + D-glycero-beta-D-manno-Heptose 1-phosphate <=> Diphosphate + ADP-D-glycero-beta-D-manno-heptose (R05644, EC 2.7.7.70). Catalysed by D-glycero-beta-D-manno-heptose 1-phosphate adenylyltransferase: WI26_14025.
(5) ADP-D-glycero-beta-D-manno-heptose <=> ADP-L-glycero-beta-D-manno-heptose (R05176, EC 5.1.3.20). Catalysed by ADP-L-glycero-D-manno-heptose 6-epimerase: WI26_04760.

[Tyrosine degradation, tyrosine => homogentisate (module M00044, complete in this genome)]
(1) L-Tyrosine <=> 3-(4-Hydroxyphenyl)pyruvate. L-Tyrosine + 2-Oxoglutarate <=> 3-(4-Hydroxyphenyl)pyruvate + L-Glutamate (R00734, EC 2.6.1.57, 2.6.1.9). Catalysed by histidinol-phosphate aminotransferase: WI26_01735, WI26_13535; aromatic-amino-acid transaminase: WI26_10345, WI26_10675, WI26_20330.
(2) 3-(4-Hydroxyphenyl)pyruvate <=> Homogentisate. 3-(4-Hydroxyphenyl)pyruvate + Oxygen <=> Homogentisate + CO2 (R02521, EC 1.13.11.27). Catalysed by 4-hydroxyphenylpyruvate dioxygenase: WI26_01175, WI26_20535.
(3) Homogentisate <=> 4-Maleylacetoacetate. Homogentisate + Oxygen <=> 4-Maleylacetoacetate (R02519, EC 1.13.11.5). Catalysed by homogentisate 1,2-dioxygenase: WI26_03605.
(4) 4-Maleylacetoacetate <=> 4-Fumarylacetoacetate (R03181, EC 5.2.1.2). Catalysed by maleylacetoacetate isomerase: WI26_13560, WI26_19455.
(5) 4-Fumarylacetoacetate <=> Acetoacetate + Fumarate. Acetoacetate + Fumarate <=> 4-Fumarylacetoacetate + H2O (R01364, EC 3.7.1.2). Catalysed by fumarylacetoacetase: WI26_03610; fumarylacetoacetate (FAA) hydrolase: WI26_14050.

[Histidine degradation, histidine => N-formiminoglutamate => glutamate (module M00045, complete in this genome)]
(1) L-Histidine <=> Urocanate. L-Histidine <=> Urocanate + Ammonia (R01168, EC 4.3.1.3). Catalysed by histidine ammonia-lyase: WI26_10455.
(2) Urocanate <=> 4-Imidazolone-5-propanoate. 4-Imidazolone-5-propanoate <=> Urocanate + H2O (R02914, EC 4.2.1.49). Catalysed by urocanate hydratase: WI26_10445.
(3) 4-Imidazolone-5-propanoate <=> N-Formimino-L-glutamate. 4-Imidazolone-5-propanoate + H2O <=> N-Formimino-L-glutamate (R02288, EC 3.5.2.7). Catalysed by imidazolonepropionase: WI26_10435.
(4) N-Formimino-L-glutamate <=> N-Formyl-L-glutamate. N-Formimino-L-glutamate + H2O <=> N-Formyl-L-glutamate + Ammonia (R02286, EC 3.5.3.13). Catalysed by formimidoylglutamate deiminase: WI26_10430.
(5) N-Formyl-L-glutamate <=> L-Glutamate. N-Formyl-L-glutamate + H2O <=> Formate + L-Glutamate (R00525, EC 3.5.1.68). Catalysed by N-formylglutamate deformylase: WI26_10425.

[Pantothenate biosynthesis, valine/L-aspartate => pantothenate (module M00119, complete in this genome)]
(1) L-Valine <=> 3-Methyl-2-oxobutanoic acid. Reaction R01214 (WI26_12720), as in step 5 of module M00019.
(2) 3-Methyl-2-oxobutanoic acid <=> 2-Dehydropantoate. 5,10-Methylenetetrahydrofolate + 3-Methyl-2-oxobutanoic acid + H2O <=> Tetrahydrofolate + 2-Dehydropantoate (R01226, EC 2.1.2.11). Catalysed by 3-methyl-2-oxobutanoate hydroxymethyltransferase: panB (WI26_03245).
(3) 2-Dehydropantoate <=> (R)-Pantoate. (R)-Pantoate + NADP+ <=> 2-Dehydropantoate + NADPH + H+ (R02472, EC 1.1.1.169). Catalysed by 2-dehydropantoate 2-reductase: WI26_09165, WI26_12475, WI26_17685, WI26_23295.
(4) New starting compound: L-Aspartate <=> beta-Alanine. L-Aspartate <=> beta-Alanine + CO2 (R00489, EC 4.1.1.11). Catalysed by aspartate 1-decarboxylase: WI26_11790.
(5) (R)-Pantoate + beta-Alanine <=> Pantothenate. ATP + (R)-Pantoate + beta-Alanine <=> AMP + Diphosphate + Pantothenate (R02473, EC 6.3.2.1). Catalysed by pantoate--beta-alanine ligase: WI26_11785.

[Coenzyme A biosynthesis, pantothenate => CoA (module M00120, complete in this genome)]
(1) Pantothenate <=> D-4'-Phosphopantothenate. ATP + Pantothenate <=> ADP + D-4'-Phosphopantothenate (R03018, EC 2.7.1.33). Catalysed by type III pantothenate kinase: WI26_14015.
(2) D-4'-Phosphopantothenate <=> (R)-4'-Phosphopantothenoyl-L-cysteine. CTP + D-4'-Phosphopantothenate + L-Cysteine <=> CMP + Diphosphate + (R)-4'-Phosphopantothenoyl-L-cysteine (R04231, EC 6.3.2.5). Catalysed by phosphopantothenoylcysteine decarboxylase / phosphopantothenate---cysteine ligase: WI26_12145.
(3) (R)-4'-Phosphopantothenoyl-L-cysteine <=> Pantetheine 4'-phosphate. (R)-4'-Phosphopantothenoyl-L-cysteine <=> Pantetheine 4'-phosphate + CO2 (R03269, EC 4.1.1.36). Catalysed by phosphopantothenoylcysteine decarboxylase / phosphopantothenate---cysteine ligase: WI26_12145.
(4) Pantetheine 4'-phosphate <=> Dephospho-CoA. ATP + Pantetheine 4'-phosphate <=> Diphosphate + Dephospho-CoA (R03035, EC 2.7.7.3). Catalysed by pantetheine-phosphate adenylyltransferase: WI26_13545.
(5) Dephospho-CoA <=> CoA. ATP + Dephospho-CoA <=> ADP + CoA (R00130, EC 2.7.1.24). Catalysed by dephospho-CoA kinase: WI26_02415.

[Biotin biosynthesis, pimeloyl-ACP/CoA => biotin (module M00123, complete in this genome)]
(1) Pimeloyl-[acyl-carrier protein] <=> 8-Amino-7-oxononanoate. Pimeloyl-[acyl-carrier protein] + L-Alanine <=> 8-Amino-7-oxononanoate + Acyl-carrier protein + CO2 (R10124, EC 2.3.1.47). Catalysed by 8-amino-7-oxononanoate synthase: WI26_03425, WI26_14150.
(2) New starting compound: Pimeloyl-CoA <=> 8-Amino-7-oxononanoate. Pimeloyl-CoA + L-Alanine <=> 8-Amino-7-oxononanoate + CoA + CO2 (R03210, EC 2.3.1.47). Catalysed by 8-amino-7-oxononanoate synthase: WI26_03425, WI26_14150.
(3) 8-Amino-7-oxononanoate <=> 7,8-Diaminononanoate. S-Adenosyl-L-methionine + 8-Amino-7-oxononanoate <=> S-Adenosyl-4-methylthio-2-oxobutanoate + 7,8-Diaminononanoate (R03231, EC 2.6.1.62). Catalysed by adenosylmethionine---8-amino-7-oxononanoate aminotransferase: WI26_14145.
(4) 7,8-Diaminononanoate <=> Dethiobiotin. ATP + 7,8-Diaminononanoate + CO2 <=> ADP + Orthophosphate + Dethiobiotin (R03182, EC 6.3.3.3). Catalysed by dethiobiotin synthetase: WI26_14155.
(5) Dethiobiotin <=> Biotin. Dethiobiotin + Sulfur donor + 2 S-Adenosyl-L-methionine + 2 e- + 2 H+ <=> Biotin + 2 L-Methionine + 2 5'-Deoxyadenosine (R01078, EC 2.8.1.6). Catalysed by biotin synthase: WI26_14160.

[Homoprotocatechuate degradation, homoprotocatechuate => 2-oxohept-3-enedioate (module M00533, complete in this genome)]
(1) 3,4-Dihydroxyphenylacetate <=> 2-Hydroxy-5-carboxymethylmuconate semialdehyde. 3,4-Dihydroxyphenylacetate + Oxygen <=> 2-Hydroxy-5-carboxymethylmuconate semialdehyde (R03303, EC 1.13.11.15). Catalysed by 3,4-dihydroxyphenylacetate 2,3-dioxygenase: WI26_19840.
(2) 2-Hydroxy-5-carboxymethylmuconate semialdehyde <=> 5-Carboxymethyl-2-hydroxymuconate. 2-Hydroxy-5-carboxymethylmuconate semialdehyde + NAD+ + H2O <=> 5-Carboxymethyl-2-hydroxymuconate + NADH + H+ (R04418, EC 1.2.1.60). Catalysed by 5-carboxymethyl-2-hydroxymuconic-semialdehyde dehydrogenase: WI26_19835.
(3) 5-Carboxymethyl-2-hydroxymuconate <=> 5-Carboxy-2-oxohept-3-enedioate (R04379, EC 5.3.3.10). Catalysed by 5-carboxymethyl-2-hydroxymuconate isomerase: WI26_19845.
(4) 5-Carboxy-2-oxohept-3-enedioate <=> 2-Hydroxyhepta-2,4-dienedioate. 5-Carboxy-2-oxohept-3-enedioate <=> 2-Hydroxyhepta-2,4-dienedioate + CO2 (R04380, EC 4.1.1.68). Catalysed by 5-oxopent-3-ene-1,2,5-tricarboxylate decarboxylase / 2-hydroxyhepta-2,4-diene-1,7-dioate isomerase: WI26_19825, WI26_19830.
(5) 2-Hydroxyhepta-2,4-dienedioate <=> 2-Oxohept-3-enedioate. 2-Oxohept-3-enedioate <=> 2-Hydroxyhepta-2,4-dienedioate (R04134, EC 5.3.3.-). Catalysed by 5-oxopent-3-ene-1,2,5-tricarboxylate decarboxylase / 2-hydroxyhepta-2,4-diene-1,7-dioate isomerase: WI26_19825, WI26_19830.

[Galactonate degradation, De Ley-Doudoroff pathway, galactonate => glycerate-3P (module M00552, complete in this genome)]
(1) D-Galactonate <=> 2-Dehydro-3-deoxy-D-galactonate. D-Galactonate <=> 2-Dehydro-3-deoxy-D-galactonate + H2O (R03033, EC 4.2.1.6). Catalysed by galactonate dehydratase: WI26_12890, WI26_16270.
(2) 2-Dehydro-3-deoxy-D-galactonate <=> 2-Dehydro-3-deoxy-6-phospho-D-galactonate. ATP + 2-Dehydro-3-deoxy-D-galactonate <=> ADP + 2-Dehydro-3-deoxy-6-phospho-D-galactonate (R03387, EC 2.7.1.58). Catalysed by 2-dehydro-3-deoxygalactonokinase: WI26_02620.
(3) 2-Dehydro-3-deoxy-6-phospho-D-galactonate <=> D-Glyceraldehyde 3-phosphate. 2-Dehydro-3-deoxy-6-phospho-D-galactonate <=> Pyruvate + D-Glyceraldehyde 3-phosphate (R01064, EC 4.1.2.21). Catalysed by 2-dehydro-3-deoxyphosphogalactonate aldolase: WI26_02625.
(4) D-Glyceraldehyde 3-phosphate <=> 3-Phospho-D-glyceroyl phosphate. Reaction R01061 (gapA), as in step 6 of module M00001.
(5) 3-Phospho-D-glyceroyl phosphate <=> 3-Phospho-D-glycerate. Reaction R01512 (WI26_12705), as in step 7 of module M00001.

[Arginine succinyltransferase pathway, arginine => glutamate (module M00879, complete in this genome)]
(1) L-Arginine <=> N2-Succinyl-L-arginine. Succinyl-CoA + L-Arginine <=> CoA + N2-Succinyl-L-arginine (R00832, EC 2.3.1.109). Catalysed by arginine N-succinyltransferase: WI26_05445, WI26_05450.
(2) N2-Succinyl-L-arginine <=> N2-Succinyl-L-ornithine. N2-Succinyl-L-arginine + 2 H2O <=> N2-Succinyl-L-ornithine + CO2 + 2 Ammonia (R04189, EC 3.5.3.23). Catalysed by succinylarginine dihydrolase: WI26_05460.
(3) N2-Succinyl-L-ornithine <=> N-Succinyl-L-glutamate 5-semialdehyde. N2-Succinyl-L-ornithine + 2-Oxoglutarate <=> N-Succinyl-L-glutamate 5-semialdehyde + L-Glutamate (R04217, EC 2.6.1.81). Catalysed by succinylornithine aminotransferase: WI26_05440.
(4) N-Succinyl-L-glutamate 5-semialdehyde <=> N-Succinyl-L-glutamate. N-Succinyl-L-glutamate 5-semialdehyde + NAD+ + H2O <=> N-Succinyl-L-glutamate + NADH + H+ (R05049, EC 1.2.1.71). Catalysed by succinylglutamic semialdehyde dehydrogenase: astD (WI26_05455).
(5) N-Succinyl-L-glutamate <=> L-Glutamate. N-Succinyl-L-glutamate + H2O <=> L-Glutamate + Succinate (R00411, EC 3.5.1.96). Catalysed by succinylglutamate desuccinylase: WI26_05465.

[Molybdenum cofactor biosynthesis, GTP => molybdenum cofactor (module M00880, complete in this genome)]
(1) GTP <=> (8S)-3',8-Cyclo-7,8-dihydroguanosine 5'-triphosphate. GTP + S-Adenosyl-L-methionine + Reduced acceptor <=> (8S)-3',8-Cyclo-7,8-dihydroguanosine 5'-triphosphate + 5'-Deoxyadenosine + L-Methionine + Acceptor (R09394, EC 4.1.99.22). Catalysed by GTP 3',8-cyclase: WI26_05065, WI26_27115.
(2) (8S)-3',8-Cyclo-7,8-dihydroguanosine 5'-triphosphate <=> Precursor Z. (8S)-3',8-Cyclo-7,8-dihydroguanosine 5'-triphosphate + H2O <=> Precursor Z + Diphosphate (R11372, EC 4.6.1.17). Catalysed by cyclic pyranopterin monophosphate synthase: moaC (WI26_12755).
(3) Precursor Z <=> Molybdopterin. Precursor Z + 2 Thiocarboxy-[sulfur-carrier protein] <=> Molybdopterin + 2 Sulfur-carrier protein (R09395, EC 2.8.1.12). Catalysed by molybdopterin synthase catalytic subunit: WI26_08765, WI26_27110.
(4) Molybdopterin <=> Adenylated molybdopterin. ATP + Molybdopterin <=> Diphosphate + Adenylated molybdopterin (R09726, EC 2.7.7.75). Catalysed by molybdopterin adenylyltransferase: WI26_04910.
(5) Adenylated molybdopterin <=> Molybdoenzyme molybdenum cofactor. Adenylated molybdopterin + Molybdate <=> Molybdoenzyme molybdenum cofactor + AMP + H2O (R09735, EC 2.10.1.1). Catalysed by molybdopterin molybdotransferase: WI26_05055, WI26_08775, WI26_27120.

[Adenine ribonucleotide biosynthesis, IMP => ADP,ATP (module M00049, complete in this genome)]
(1) IMP <=> N6-(1,2-Dicarboxyethyl)-AMP. GTP + IMP + L-Aspartate <=> GDP + Orthophosphate + N6-(1,2-Dicarboxyethyl)-AMP (R01135, EC 6.3.4.4). Catalysed by adenylosuccinate synthase: WI26_08515, WI26_30000.
(2) N6-(1,2-Dicarboxyethyl)-AMP <=> AMP. N6-(1,2-Dicarboxyethyl)-AMP <=> Fumarate + AMP (R01083, EC 4.3.2.2). Catalysed by adenylosuccinate lyase: WI26_02835.
(3) AMP <=> ADP. ATP + AMP <=> 2 ADP (R00127, EC 2.7.4.3). Catalysed by adenylate kinase: WI26_12310.
(4) ADP <=> ATP. ATP + NDP <=> ADP + Nucleoside triphosphate (R00331, EC 2.7.4.6). Catalysed by nucleoside-diphosphate kinase: WI26_08585.

[CMP-KDO biosynthesis, ribulose-5P => CMP-KDO (module M00063, complete in this genome)]
(1) D-Ribulose 5-phosphate <=> D-Arabinose 5-phosphate. D-Arabinose 5-phosphate <=> D-Ribulose 5-phosphate (R01530, EC 5.3.1.13). Catalysed by arabinose-5-phosphate isomerase: WI26_13435, WI26_29385.
(2) D-Arabinose 5-phosphate <=> 3-Deoxy-D-manno-octulosonate 8-phosphate. 3-Deoxy-D-manno-octulosonate 8-phosphate + Orthophosphate <=> Phosphoenolpyruvate + D-Arabinose 5-phosphate + H2O (R03254, EC 2.5.1.55). Catalysed by 2-dehydro-3-deoxyphosphooctonate aldolase (KDO 8-P synthase): WI26_10065, WI26_29400.
(3) 3-Deoxy-D-manno-octulosonate 8-phosphate <=> 3-Deoxy-D-manno-octulosonate. 3-Deoxy-D-manno-octulosonate 8-phosphate + H2O <=> 3-Deoxy-D-manno-octulosonate + Orthophosphate (R03350, EC 3.1.3.45). Catalysed by 3-deoxy-D-manno-octulosonate 8-phosphate phosphatase (KDO 8-P phosphatase): WI26_13440, WI26_29395.
(4) 3-Deoxy-D-manno-octulosonate <=> CMP-3-deoxy-D-manno-octulosonate. CTP + 3-Deoxy-D-manno-octulosonate <=> Diphosphate + CMP-3-deoxy-D-manno-octulosonate (R03351, EC 2.7.7.38). Catalysed by 3-deoxy-manno-octulosonate cytidylyltransferase (CMP-KDO synthetase): WI26_12305, WI26_29390.

[Entner-Doudoroff pathway, glucose-6P => glyceraldehyde-3P + pyruvate (module M00008, complete in this genome)]
(1) beta-D-Glucose 6-phosphate <=> D-Glucono-1,5-lactone 6-phosphate. Reaction R02736 (WI26_04285, WI26_25735), as in step 1 of module M00004.
(2) D-Glucono-1,5-lactone 6-phosphate <=> 6-Phospho-D-gluconate. Reaction R02035 (WI26_04280, WI26_10545, WI26_11280), as in step 2 of module M00004.
(3) 6-Phospho-D-gluconate <=> 2-Dehydro-3-deoxy-6-phospho-D-gluconate. 6-Phospho-D-gluconate <=> 2-Dehydro-3-deoxy-6-phospho-D-gluconate + H2O (R02036, EC 4.2.1.12). Catalysed by phosphogluconate dehydratase: WI26_02805.
(4) 2-Dehydro-3-deoxy-6-phospho-D-gluconate <=> D-Glyceraldehyde 3-phosphate + Pyruvate (R05605, EC 4.1.2.14). Catalysed by 2-dehydro-3-deoxyphosphogluconate aldolase / (4S)-4-hydroxy-2-oxoglutarate aldolase: WI26_02810.

[Assimilatory sulfate reduction, sulfate => H2S (module M00176, complete in this genome)]
(1) Sulfate <=> Adenylyl sulfate. ATP + Sulfate <=> Diphosphate + Adenylyl sulfate (R00529, EC 2.7.7.4). Catalysed by bifunctional enzyme CysN/CysC: WI26_10530; sulfate adenylyltransferase subunit 1: WI26_11930; sulfate adenylyltransferase subunit 2: WI26_10525, WI26_11935.
(2) Adenylyl sulfate <=> 3'-Phosphoadenylyl sulfate. ATP + Adenylyl sulfate <=> ADP + 3'-Phosphoadenylyl sulfate (R00509, EC 2.7.1.25). Catalysed by bifunctional enzyme CysN/CysC: WI26_10530.
(3) 3'-Phosphoadenylyl sulfate <=> Sulfite. Thioredoxin + 3'-Phosphoadenylyl sulfate <=> Thioredoxin disulfide + Sulfite + Adenosine 3',5'-bisphosphate (R02021, EC 1.8.4.8). Catalysed by phosphoadenosine phosphosulfate reductase: WI26_11940.
(4) Sulfite <=> Hydrogen sulfide. Hydrogen sulfide + 3 NADP+ + 3 H2O <=> Sulfite + 3 NADPH + 3 H+ (R00858, EC 1.8.1.2). Catalysed by sulfite reductase (NADPH) flavoprotein alpha-component: WI26_21530; sulfite reductase (NADPH) hemoprotein beta-component: WI26_11950, WI26_21505.

[Glycine cleavage system (module M00621, complete in this genome)]
(1) Glycine + Lipoylprotein <=> [Protein]-S8-aminomethyldihydrolipoyllysine + CO2 (R03425, EC 1.4.4.2). Catalysed by glycine cleavage system P protein (glycine dehydrogenase): WI26_00720.
(2) [Protein]-S8-aminomethyldihydrolipoyllysine + Tetrahydrofolate <=> Dihydrolipoylprotein + 5,10-Methylenetetrahydrofolate + Ammonia (R04125, EC 2.1.2.10). Catalysed by glycine cleavage system T protein (aminomethyltransferase): WI26_00730.
(3) Dihydrolipoylprotein <=> Lipoylprotein. Dihydrolipoylprotein + NAD+ <=> Lipoylprotein + NADH + H+ (R03815, EC 1.8.1.4). Catalysed by dihydrolipoyl dehydrogenase: WI26_05720, WI26_06870, WI26_10195.
(4) From the substrate of step 2: Glycine + Tetrahydrofolate <=> Ammonia + 5,10-Methylenetetrahydrofolate. Glycine + Tetrahydrofolate + NAD+ <=> 5,10-Methylenetetrahydrofolate + Ammonia + CO2 + NADH + H+ (R01221, EC 1.4.1.27). Catalysed by glycine cleavage system P protein (glycine dehydrogenase): WI26_00720; dihydrolipoyl dehydrogenase: WI26_05720, WI26_06870, WI26_10195; glycine cleavage system T protein (aminomethyltransferase): WI26_00730; glycine cleavage system H protein: WI26_00725.

[Catechol ortho-cleavage, catechol => 3-oxoadipate (module M00568, complete in this genome)]
(1) Catechol <=> cis,cis-Muconate. Catechol + Oxygen <=> cis,cis-Muconate (R00817, EC 1.13.11.1). Catalysed by catechol 1,2-dioxygenase: WI26_17635, WI26_27660.
(2) cis,cis-Muconate <=> (S)-5-Oxo-2,5-dihydrofuran-2-acetate (R06989, EC 5.5.1.1). Catalysed by muconate cycloisomerase: WI26_17640, WI26_27650.
(3) (S)-5-Oxo-2,5-dihydrofuran-2-acetate <=> 2-Oxo-2,3-dihydrofuran-5-acetate (R06990, EC 5.3.3.4). Catalysed by muconolactone D-isomerase: WI26_17630, WI26_27655.
(4) 2-Oxo-2,3-dihydrofuran-5-acetate <=> 3-Oxoadipate. 2-Oxo-2,3-dihydrofuran-5-acetate + H2O <=> 3-Oxoadipate (R02991, EC 3.1.1.24). Catalysed by 3-oxoadipate enol-lactonase: WI26_15585.

[Leucine biosynthesis, 2-oxoisovalerate => 2-oxoisocaproate (module M00432, complete in this genome)]
(1) 3-Methyl-2-oxobutanoic acid + Acetyl-CoA <=> alpha-Isopropylmalate. alpha-Isopropylmalate + CoA <=> Acetyl-CoA + 3-Methyl-2-oxobutanoic acid + H2O (R01213, EC 2.3.3.13). Catalysed by 2-isopropylmalate synthase: WI26_10950, WI26_13570.
(2) alpha-Isopropylmalate => (2R,3S)-3-Isopropylmalate. alpha-Isopropylmalate <=> 2-Isopropylmaleate + H2O (R03968, EC 4.2.1.33). Catalysed by 3-isopropylmalate/(R)-2-methylmalate dehydratase large subunit: WI26_18515; 3-isopropylmalate/(R)-2-methylmalate dehydratase small subunit: WI26_18525. Then: (2R,3S)-3-Isopropylmalate <=> 2-Isopropylmaleate + H2O (R04001, EC 4.2.1.33). Catalysed by 3-isopropylmalate/(R)-2-methylmalate dehydratase large subunit: WI26_18515; 3-isopropylmalate/(R)-2-methylmalate dehydratase small subunit: WI26_18525.
(3) (2R,3S)-3-Isopropylmalate <=> 4-Methyl-2-oxopentanoate. (2R,3S)-3-Isopropylmalate + NAD+ <=> (2S)-2-Isopropyl-3-oxosuccinate + NADH + H+ (R04426, EC 1.1.1.85). Catalysed by 3-isopropylmalate dehydrogenase: WI26_18530. Then: 4-Methyl-2-oxopentanoate + CO2 <=> (2S)-2-Isopropyl-3-oxosuccinate (R01652). Non-enzymatic.

[Fatty acid biosynthesis, initiation (module M00082, complete in this genome)]
(1) Acetyl-CoA <=> Malonyl-CoA. ATP + Acetyl-CoA + HCO3- <=> ADP + Orthophosphate + Malonyl-CoA (R00742, EC 6.4.1.2). Catalysed by acetyl-CoA carboxylase, biotin carboxylase subunit: WI26_02555; acetyl-CoA carboxylase carboxyl transferase subunit alpha: WI26_09910; acetyl-CoA carboxylase carboxyl transferase subunit beta: WI26_18575; acetyl-CoA carboxylase biotin carboxyl carrier protein: WI26_02560.
(2) Malonyl-CoA <=> Malonyl-[acyl-carrier protein]. Malonyl-CoA + Acyl-carrier protein <=> CoA + Malonyl-[acyl-carrier protein] (R01626, EC 2.3.1.39). Catalysed by [acyl-carrier-protein] S-malonyltransferase: WI26_05125, WI26_05845.
(3) From the substrate of step 1: Acetyl-CoA <=> Acetyl-[acyl-carrier protein]. Reaction R01624. No gene is listed for this step.
(4) Acetyl-[acyl-carrier protein] + Malonyl-[acyl-carrier protein] <=> Acetoacetyl-[acp]. Reaction R04355 (WI26_13345, WI26_05140), as in step 1 of module M00083.
* Alternative to steps 3-4: Acetyl-CoA + Malonyl-[acyl-carrier protein] <=> Acetoacetyl-[acp]. Acetyl-CoA + Malonyl-[acyl-carrier protein] <=> Acetoacetyl-[acp] + CoA + CO2 (R10707, EC 2.3.1.180). Catalysed by 3-oxoacyl-[acyl-carrier-protein] synthase III: WI26_05120.

[dTDP-L-Rha biosynthesis, Glc-1P => dTDP-L-Rha (module M00793, complete in this genome)]
(1) D-Glucose 1-phosphate <=> dTDP-glucose. dTTP + D-Glucose 1-phosphate <=> Diphosphate + dTDP-glucose (R02328, EC 2.7.7.24). Catalysed by glucose-1-phosphate thymidylyltransferase: WI26_03445, WI26_03875.
(2) dTDP-glucose <=> dTDP-4-oxo-6-deoxy-D-glucose. dTDP-glucose <=> dTDP-4-oxo-6-deoxy-D-glucose + H2O (R06513, EC 4.2.1.46). Catalysed by dTDP-glucose 4,6-dehydratase: WI26_03450, WI26_03870.
(3) dTDP-4-oxo-6-deoxy-D-glucose <=> dTDP-4-dehydro-beta-L-rhamnose (R06514, EC 5.1.3.13). Catalysed by dTDP-4-dehydrorhamnose 3,5-epimerase: WI26_03440, WI26_03880.
(4) dTDP-4-dehydro-beta-L-rhamnose <=> dTDP-L-rhamnose. dTDP-L-rhamnose + NADP+ <=> dTDP-4-dehydro-beta-L-rhamnose + NADPH + H+ (R02777, EC 1.1.1.133). Catalysed by dTDP-4-dehydrorhamnose reductase: WI26_03435, WI26_03885, WI26_29715.

[Lipoic acid biosynthesis, plants and bacteria, octanoyl-ACP => dihydrolipoyl-E2/H (module M00881, complete in this genome)]
(1) Octanoyl-[acp] <=> [Lipoyl-carrier protein E2]-N6-octanoyl-L-lysine. Octanoyl-[acp] + Lipoyl-carrier protein E2 <=> [Lipoyl-carrier protein E2]-N6-octanoyl-L-lysine + Acyl-carrier protein (R12427, EC 2.3.1.181). Catalysed by lipoyl(octanoyl) transferase: WI26_13935.
(2) [Lipoyl-carrier protein E2]-N6-octanoyl-L-lysine <=> Enzyme N6-(dihydrolipoyl)lysine. [Lipoyl-carrier protein E2]-N6-octanoyl-L-lysine + [Fe-S] cluster scaffold protein carrying a [4Fe-4S]2+ cluster + 2 S-Adenosyl-L-methionine + 2 Reduced [2Fe-2S] ferredoxin + 8 H+ <=> Enzyme N6-(dihydrolipoyl)lysine + [Fe-S] cluster scaffold protein + 2 Hydrogen sulfide + 4 Fe2+ + 2 L-Methionine + 2 5'-Deoxyadenosine + 2 Oxidized [2Fe-2S] ferredoxin (R12423, EC 2.8.1.8). Catalysed by lipoyl synthase: WI26_08700, WI26_13930.
(3) From the substrate of step 1: Octanoyl-[acp] <=> [Glycine cleavage system H]-N6-octanoyl-L-lysine. Octanoyl-[acp] + Glycine cleavage system H <=> [Glycine cleavage system H]-N6-octanoyl-L-lysine + Acyl-carrier protein (R12428, EC 2.3.1.181). Catalysed by lipoyl(octanoyl) transferase: WI26_13935.
(4) [Glycine cleavage system H]-N6-octanoyl-L-lysine <=> Dihydrolipoylprotein. [Glycine cleavage system H]-N6-octanoyl-L-lysine + [Fe-S] cluster scaffold protein carrying a [4Fe-4S]2+ cluster + 2 S-Adenosyl-L-methionine + 2 Reduced [2Fe-2S] ferredoxin + 8 H+ <=> Dihydrolipoylprotein + [Fe-S] cluster scaffold protein + 2 Hydrogen sulfide + 4 Fe2+ + 2 L-Methionine + 2 5'-Deoxyadenosine + 2 Oxidized [2Fe-2S] ferredoxin (R12424, EC 2.8.1.8). Catalysed by lipoyl synthase: WI26_08700, WI26_13930.

[Hydroxyproline degradation, trans-4-hydroxy-L-proline => 2-oxoglutarate (module M00948, complete in this genome)]
(1) Hydroxyproline <=> cis-4-Hydroxy-D-proline (R03296, EC 5.1.1.8). Catalysed by 4-hydroxyproline epimerase: WI26_19420.
(2) cis-4-Hydroxy-D-proline <=> 1-Pyrroline-4-hydroxy-2-carboxylate. cis-4-Hydroxy-D-proline + Acceptor <=> 1-Pyrroline-4-hydroxy-2-carboxylate + Reduced acceptor (R11428, EC 1.5.99.-). Catalysed by D-hydroxyproline dehydrogenase subunit beta: WI26_19425; D-hydroxyproline dehydrogenase subunit alpha: WI26_19435; D-hydroxyproline dehydrogenase subunit gamma: WI26_19430.
(3) 1-Pyrroline-4-hydroxy-2-carboxylate <=> 2,5-Dioxopentanoate. 1-Pyrroline-4-hydroxy-2-carboxylate + H2O <=> 2,5-Dioxopentanoate + Ammonia (R02280, EC 3.5.4.22). Catalysed by 1-pyrroline-4-hydroxy-2-carboxylate deaminase: WI26_29595.
(4) 2,5-Dioxopentanoate <=> 2-Oxoglutarate. 2,5-Dioxopentanoate + NADP+ + H2O <=> 2-Oxoglutarate + NADPH + H+ (R00264, EC 1.2.1.26, 1.2.1.3). Catalysed by aldehyde dehydrogenase (NAD+): WI26_08355, WI26_11655, WI26_16505, WI26_28810; 2,5-dioxopentanoate dehydrogenase: WI26_19400, WI26_25390.

[Guanine ribonucleotide degradation, GMP => Urate (module M00959, complete in this genome)]
(1) GMP <=> Guanosine. GMP + H2O <=> Guanosine + Orthophosphate (R01227, EC 3.1.3.5). Catalysed by 5'/3'-nucleotidase: WI26_08625, WI26_16135.
(2) Guanosine <=> Guanine. Guanosine + Orthophosphate <=> Guanine + alpha-D-Ribose 1-phosphate (R02147, EC 2.4.2.1). Catalysed by purine-nucleoside/S-methyl-5'-thioadenosine phosphorylase / adenosine deaminase: WI26_08470; purine/pyrimidine-nucleoside phosphorylase: WI26_21750.
(3) Guanine <=> Xanthine. Guanine + H2O <=> Xanthine + Ammonia (R01676, EC 3.5.4.3). Catalysed by guanine deaminase: WI26_04575.
(4) Xanthine <=> Urate. Reaction R02103 (WI26_14235, WI26_14240, WI26_03660, WI26_03665, WI26_14245, WI26_20825), as in step 7 of module M00958.

[Ectoine degradation, ectoine => aspartate (module M00919, complete in this genome)]
(1) Ectoine <=> N(alpha)-Acetyl-L-2,4-diaminobutyrate. Ectoine + H2O <=> N(alpha)-Acetyl-L-2,4-diaminobutyrate (R09800, EC 3.5.4.44). Catalysed by ectoine hydrolase: WI26_29885.
(2) N(alpha)-Acetyl-L-2,4-diaminobutyrate <=> L-2,4-Diaminobutanoate. N(alpha)-Acetyl-L-2,4-diaminobutyrate + H2O <=> L-2,4-Diaminobutanoate + Acetate (R09801, EC 3.5.1.125). Catalysed by N2-acetyl-L-2,4-diaminobutanoate deacetylase: WI26_29880.
(3) L-2,4-Diaminobutanoate <=> L-Aspartate 4-semialdehyde. L-Glutamate + L-Aspartate 4-semialdehyde <=> 2-Oxoglutarate + L-2,4-Diaminobutanoate (R06977, EC 2.6.1.76). Catalysed by L-2,4-diaminobutyrate transaminase: WI26_29865.
(4) L-Aspartate 4-semialdehyde <=> L-Aspartate. L-Aspartate 4-semialdehyde + NAD+ + H2O <=> L-Aspartate + NADH + H+ (R09805, EC 1.2.1.-). Catalysed by aspartate-semialdehyde dehydrogenase: WI26_29870.

[UDP-MurNAc biosynthesis, anhMurNAc => UDP-MurNAc (module M00996, complete in this genome)]
(1) 1,6-Anhydro-N-acetyl-beta-muramate <=> N-Acetylmuramic acid 6-phosphate. ATP + 1,6-Anhydro-N-acetyl-beta-muramate + H2O <=> ADP + N-Acetylmuramic acid 6-phosphate (R12755, EC 2.7.1.170). Catalysed by anhydro-N-acetylmuramic acid kinase: WI26_02920.
(2) N-Acetylmuramic acid 6-phosphate <=> N-Acetylmuramate. N-Acetylmuramic acid 6-phosphate + H2O <=> N-Acetylmuramate + Orthophosphate (R11785, EC 3.1.3.105). Catalysed by N-acetyl-D-muramate 6-phosphate phosphatase: WI26_04680.
(3) N-Acetylmuramate <=> N-Acetylmuramic acid alpha-1-phosphate. N-Acetylmuramate + ATP <=> N-Acetylmuramic acid alpha-1-phosphate + ADP (R11024, EC 2.7.1.221). Catalysed by N-acetylmuramate 1-kinase: WI26_13075.
(4) N-Acetylmuramic acid alpha-1-phosphate <=> UDP-N-acetylmuramate. N-Acetylmuramic acid alpha-1-phosphate + UTP <=> UDP-N-acetylmuramate + Diphosphate (R11025, EC 2.7.7.99). Catalysed by N-acetyl-alpha-D-muramate 1-phosphate uridylyltransferase: WI26_13080.

[Serine biosynthesis, glycerate-3P => serine (module M00020, complete in this genome)]
(1) 3-Phospho-D-glycerate <=> 3-Phosphonooxypyruvate. 3-Phospho-D-glycerate + NAD+ <=> 3-Phosphonooxypyruvate + NADH + H+ (R01513, EC 1.1.1.95). Catalysed by D-3-phosphoglycerate dehydrogenase / 2-oxoglutarate reductase: WI26_15180, WI26_21690.
(2) 3-Phosphonooxypyruvate <=> O-Phospho-L-serine. O-Phospho-L-serine + 2-Oxoglutarate <=> 3-Phosphonooxypyruvate + L-Glutamate (R04173, EC 2.6.1.52). Catalysed by phosphoserine aminotransferase: WI26_04705.
(3) O-Phospho-L-serine <=> L-Serine. O-Phospho-L-serine + H2O <=> L-Serine + Orthophosphate (R00582, EC 3.1.3.3). Catalysed by phosphoserine phosphatase: WI26_08420.

[Phenylalanine biosynthesis, chorismate => phenylpyruvate => phenylalanine (module M00024, complete in this genome)]
(1) Chorismate <=> Prephenate (R01715, EC 5.4.99.5). Catalysed by chorismate mutase: WI26_04505; chorismate mutase / prephenate dehydratase: WI26_04710.
(2) Prephenate <=> Phenylpyruvate. Prephenate <=> Phenylpyruvate + H2O + CO2 (R01373, EC 4.2.1.51, 4.2.1.91). Catalysed by cyclohexadienyl dehydratase: WI26_00570; chorismate mutase / prephenate dehydratase: WI26_04710.
(3) Phenylpyruvate <=> L-Phenylalanine. L-Phenylalanine + 2-Oxoglutarate <=> Phenylpyruvate + L-Glutamate (R00694, EC 2.6.1.57, 2.6.1.9). Catalysed by histidinol-phosphate aminotransferase: WI26_01735, WI26_13535; aromatic-amino-acid transaminase: WI26_10345, WI26_10675, WI26_20330.
